output_orthofinder_from_UTI89 (PaulineGHG/aucomana): heme b biosynthesis V (aerobic)
Organism: an organism or community that the file does not name
3 reactions and 5 genes.

1. ferrochelatase (heme synthetase) (PROTOHEMEFERROCHELAT-RXN)
   protoheme + 2 H+ <-> protoporphyrin IX + Fe2+  (cytosol)
   Genes: ECIAI1_0478

2. uroporphyrinogen decarboxylase (UROGENDECARBOX-RXN)
   uroporphyrinogen-III + 4 H+ -> coproporphyrinogen III + 4 CO2  (cytosol)
   Genes: ECIAI1_4212

3. coproporphyrinogen III oxidase, aerobic (RXN0-1461)
   coproporphyrinogen III + 2 H+ + dioxygen -> protoporphyrinogen IX + 2 CO2 + 2 H2O  (cytosol)
   Genes: (ECIAI1_4066) or (ECIAI1_2493) or (ECIAI1_3088)